One subsystem of TanH1_transposed_filled_constrained (YahyaFarooqi/AntiGEM), a genome-scale metabolic model of Bacillus subtilis subsp. subtilis str. 168: 6 reactions and 6 genes.
The model file names no subsystems; reactions are grouped by the subsystem or pathway that their identifiers have in BiGG, VMH, KEGG or MetaCyc, so a group may be only a fragment of its pathway.

1. Histidinol-phosphatase, EC 3.1.3.15
   H2O + L-Histidinol phosphate → L-Histidinol + Phosphate  (cytosol)
   Genes: hisK [BSU29620]

2. Histidinol dehydrogenase, EC 1.1.1.23
   H2O + L-Histidinol + 2 NAD+ → 3 H+ + L-Histidine + 2 NADH  (cytosol)
   Genes: hisD [BSU34910]

3. 1-(5-phosphoribosyl)-5-[(5-phosphoribosylamino)methylideneamino)imidazole-4-carboxamide isomerase, EC 5.3.1.16
   1-(5-Phosphoribosyl)-5-[(5-phosphoribosylamino)methylideneamino]imidazole-4-carboxamide ⇌ 5-[(5-phospho-1-deoxyribulos-1-ylamino)methylideneamino]-1-(5-phosphoribosyl)imidazole-4-carboxamide  (cytosol)
   Genes: hisA [BSU34880]

4. Phosphoribosylpyrophosphate synthetase, EC 2.7.6.1
   ATP + Alpha-D-Ribose 5-phosphate ⇌ AMP + H+ + 5-Phospho-alpha-D-ribose 1-diphosphate  (cytosol)
   Genes: prs [BSU00510]

5. ATP phosphoribosyltransferase, EC 2.4.2.17
   ATP + 5-Phospho-alpha-D-ribose 1-diphosphate ⇌ Diphosphate + 1-(5-Phosphoribosyl)-ATP  (cytosol)
   Genes: hisG [BSU34920]

6. Phosphoribosyl-ATP pyrophosphatase, EC 3.6.1.31
   H2O + 1-(5-Phosphoribosyl)-ATP → H+ + Diphosphate + 1-(5-Phosphoribosyl)-AMP  (cytosol)
   Genes: hisIE [BSU34860]

Subsystem: Histidine metabolism